Metabolic pathways - Pseudomonas rhizophila (part 8 of 10)
KEGG pathway prhz01100
Organism: Pseudomonas rhizophila (Prokaryotes > Bacteria > other Gammaproteobacteria > Pseudomonas)
Genes are placed on KEGG's reference pathway by orthology. The organism may not use every step.

Further reactions:
4-Hydroxy-3-methoxy-benzaldehyde <=> Vanillate. 4-Hydroxy-3-methoxy-benzaldehyde + NAD+ + H2O <=> Vanillate + NADH + H+ (R05699, EC 1.2.1.67). Catalysed by vanillin dehydrogenase: CRX69_17890.
Ferulate <=> Feruloyl-CoA. Ferulate + CoA + ATP <=> Feruloyl-CoA + Products of ATP breakdown (R05744, EC 6.2.1.34). Catalysed by trans-feruloyl-CoA synthase: CRX69_17885.
4-Coumaryl alcohol <=> p-Hydroxyphenyl lignin (R04007, EC 1.11.1.21). Catalysed by catalase-peroxidase: katG.
Coniferyl alcohol <=> Guaiacyl lignin (R02596, EC 1.11.1.21). Catalysed by catalase-peroxidase: katG.
Sinapyl alcohol <=> Syringyl lignin (R03919, EC 1.11.1.21). Catalysed by catalase-peroxidase: katG.
Itaconate <=> Itaconyl-CoA. ATP + Itaconate + CoA <=> ADP + Orthophosphate + Itaconyl-CoA (R02404, EC 6.2.1.5). Catalysed by succinyl-CoA synthetase alpha subunit: CRX69_06925; succinyl-CoA synthetase beta subunit: CRX69_06920.
2-Deoxy-5-keto-D-gluconic acid 6-phosphate <=> 2-Deoxy-5-keto-D-gluconic acid. 2-Deoxy-5-keto-D-gluconic acid + ATP <=> 2-Deoxy-5-keto-D-gluconic acid 6-phosphate + ADP (R05661, EC 2.7.1.92). Catalysed by 5-dehydro-2-deoxygluconokinase: iolC (CRX69_04970).
GTP <=> GMP. GTP + H2O <=> GMP + Diphosphate (R00426, EC 3.6.1.9). Catalysed by nucleoside triphosphate diphosphatase: CRX69_06200.
GTP <=> Guanosine 3'-diphosphate 5'-triphosphate. ATP + GTP <=> AMP + Guanosine 3'-diphosphate 5'-triphosphate (R00429, EC 2.7.6.5). Catalysed by GTP pyrophosphokinase: CRX69_06195; GTP diphosphokinase / guanosine-3',5'-bis(diphosphate) 3'-diphosphatase: CRX69_00150.
Guanosine 3'-diphosphate 5'-triphosphate <=> Guanosine 3',5'-bis(diphosphate). Guanosine 3'-diphosphate 5'-triphosphate + H2O <=> Guanosine 3',5'-bis(diphosphate) + Orthophosphate (R03409, EC 3.6.1.11, 3.6.1.40). Catalysed by exopolyphosphatase / guanosine-5'-triphosphate,3'-diphosphate pyrophosphatase: ppx (CRX69_00575).
Guanosine 3',5'-bis(diphosphate) <=> GDP. Guanosine 3',5'-bis(diphosphate) + H2O <=> GDP + Diphosphate (R00336, EC 3.1.7.2). Catalysed by GTP diphosphokinase / guanosine-3',5'-bis(diphosphate) 3'-diphosphatase: CRX69_00150.
GDP <=> GTP. GTP + Pyruvate <=> GDP + Phosphoenolpyruvate (R00430, EC 2.7.1.40). Catalysed by pyruvate kinase: pyk.
GTP <=> 3',5'-Cyclic GMP. GTP <=> 3',5'-Cyclic GMP + Diphosphate (R00434, EC 4.6.1.1). Catalysed by adenylate cyclase, class 1: CRX69_00425.
Guanine <=> GMP. GMP + Diphosphate <=> Guanine + 5-Phospho-alpha-D-ribose 1-diphosphate (R01229, EC 2.4.2.22, 2.4.2.8). Catalysed by hypoxanthine phosphoribosyltransferase: CRX69_22455; xanthine phosphoribosyltransferase: CRX69_00305.
Xanthine <=> Xanthosine 5'-phosphate. Xanthosine 5'-phosphate + Diphosphate <=> Xanthine + 5-Phospho-alpha-D-ribose 1-diphosphate (R02142, EC 2.4.2.22, 2.4.2.8). Catalysed by hypoxanthine phosphoribosyltransferase: CRX69_22455; xanthine phosphoribosyltransferase: CRX69_00305.
Xanthosine 5'-phosphate <=> Xanthosine. Xanthosine 5'-phosphate + H2O <=> Xanthosine + Orthophosphate (R02719, EC 3.1.3.5). Catalysed by 5'-nucleotidase: CRX69_13250; 5'/3'-nucleotidase: CRX69_03865.
Xanthosine <=> Xanthine. Xanthosine + Orthophosphate <=> Xanthine + alpha-D-Ribose 1-phosphate (R02297, EC 2.4.2.1). Catalysed by purine/pyrimidine-nucleoside phosphorylase: CRX69_13505.
dGTP <=> dGMP. dGTP + H2O <=> dGMP + Diphosphate (R01855, EC 3.6.1.-). Catalysed by XTP/dITP diphosphohydrolase: rdgB (CRX69_01080).
dGTP <=> Deoxyguanosine. dGTP + H2O <=> Deoxyguanosine + Triphosphate (R01856, EC 3.1.5.1). Catalysed by dGTPase: CRX69_13405.
Deoxyguanosine <=> dGMP. dGMP + H2O <=> Deoxyguanosine + Orthophosphate (R01968, EC 3.1.3.5). Catalysed by 5'-nucleotidase: CRX69_13250; 5'/3'-nucleotidase: CRX69_03865.
GTP <=> dGTP. GTP + Formate <=> dGTP + CO2 + H2O (R11633, EC 1.1.98.6). Catalysed by ribonucleoside-triphosphate reductase (formate): CRX69_16865.
Dihydrofolate <=> Folate. Dihydrofolate + NAD+ <=> Folate + NADH + H+ (R02235, EC 1.5.1.3). Catalysed by dihydrofolate reductase: CRX69_00910.
Folate <=> Tetrahydrofolate. Tetrahydrofolate + 2 NAD+ <=> Folate + 2 NADH + 2 H+ (R00937, EC 1.5.1.3). Catalysed by dihydrofolate reductase: CRX69_00910.
Tetrahydrofolate <=> 10-Formyltetrahydrofolate. 10-Formyltetrahydrofolate + H2O <=> Formate + Tetrahydrofolate (R00944, EC 3.5.1.10). Catalysed by formyltetrahydrofolate deformylase: purU (CRX69_09800), purU (CRX69_24200).
Folinic acid <=> 5,10-Methenyltetrahydrofolate. ATP + Folinic acid + H+ <=> ADP + Orthophosphate + 5,10-Methenyltetrahydrofolate (R02301, EC 6.3.3.2). Catalysed by 5-formyltetrahydrofolate cyclo-ligase: CRX69_00670.
Tetrahydrofolate <=> 10-Formyltetrahydrofolate. L-Methionyl-tRNA + 10-Formyltetrahydrofolate <=> Tetrahydrofolate + N-Formylmethionyl-tRNA (R03940, EC 2.1.2.9). Catalysed by methionyl-tRNA formyltransferase: CRX69_26685.
Tetrahydrofolate <=> 5,10-Methenyltetrahydrofolate. 5'-Phosphoribosylglycinamide + 5,10-Methenyltetrahydrofolate + H2O <=> 5'-Phosphoribosyl-N-formylglycinamide + Tetrahydrofolate (R04326, EC 2.1.2.2). Catalysed by phosphoribosylglycinamide formyltransferase 1: CRX69_06220.
Folate <=> Tetrahydrofolate. Tetrahydrofolate + 2 NADP+ <=> Folate + 2 NADPH + 2 H+ (R00940, EC 1.5.1.3). Catalysed by dihydrofolate reductase: CRX69_00910.
Dihydrofolate <=> Folate. Dihydrofolate + NADP+ <=> Folate + NADPH + H+ (R02236, EC 1.5.1.3). Catalysed by dihydrofolate reductase: CRX69_00910.
Thiosulfate <=> Sulfite. Thiosulfate + Cyanide ion <=> Sulfite + Thiocyanate (R01931, EC 2.8.1.1). Catalysed by thiosulfate/3-mercaptopyruvate sulfurtransferase: CRX69_00995, CRX69_02105; thiosulfate sulfurtransferase: CRX69_23895.
P1,P4-Bis(5'-adenosyl)tetraphosphate <=> ADP. P1,P4-Bis(5'-adenosyl)tetraphosphate + H2O <=> 2 ADP (R00125, EC 3.6.1.41). Catalysed by bis(5'-nucleosyl)-tetraphosphatase (symmetrical): CRX69_23890.
AMP <=> Adenine. AMP + H2O <=> Adenine + D-Ribose 5-phosphate (R00182, EC 3.2.2.4). Catalysed by AMP nucleosidase: amn (CRX69_07705); pyrimidine/purine-5'-nucleotide nucleosidase: CRX69_20465.
Adenosine <=> Adenine. Adenosine + Orthophosphate <=> Adenine + alpha-D-Ribose 1-phosphate (R01561, EC 2.4.2.1). Catalysed by purine-nucleoside/S-methyl-5'-thioadenosine phosphorylase / adenosine deaminase: CRX69_22990; purine/pyrimidine-nucleoside phosphorylase: CRX69_13505.
AMP <=> Adenine. AMP + Diphosphate <=> Adenine + 5-Phospho-alpha-D-ribose 1-diphosphate (R00190, EC 2.4.2.7). Catalysed by adenine phosphoribosyltransferase: CRX69_13835.
ATP <=> AMP. ATP + H2O <=> AMP + Diphosphate (R00087, EC 3.6.1.9). Catalysed by nucleoside triphosphate diphosphatase: CRX69_06200.
ATP <=> 3',5'-Cyclic AMP. ATP <=> 3',5'-Cyclic AMP + Diphosphate (R00089, EC 4.6.1.1). Catalysed by adenylate cyclase, class 1: CRX69_00425.
3',5'-Cyclic AMP <=> AMP. 3',5'-Cyclic AMP + H2O <=> AMP (R00191, EC 3.1.4.53). Catalysed by 3',5'-cyclic-AMP phosphodiesterase: CRX69_01805, CRX69_17550.
dATP <=> dADP. dATP + Pyruvate <=> dADP + Phosphoenolpyruvate (R01138, EC 2.7.1.40). Catalysed by pyruvate kinase: pyk.
dADP <=> dAMP. ATP + dAMP <=> ADP + dADP (R01547, EC 2.7.4.3). Catalysed by adenylate kinase: CRX69_03570.
dAMP <=> Deoxyadenosine. dAMP + H2O <=> Deoxyadenosine + Orthophosphate (R02088, EC 3.1.3.5). Catalysed by 5'-nucleotidase: CRX69_13250; 5'/3'-nucleotidase: CRX69_03865.
ATP <=> dATP. ATP + Formate <=> dATP + CO2 + H2O (R11634, EC 1.1.98.6). Catalysed by ribonucleoside-triphosphate reductase (formate): CRX69_16865.
Methanesulfonic acid <=> Sulfite. Methanesulfonic acid + Reduced FMN + Oxygen <=> FMN + Sulfite + H2O + Formaldehyde (R10206, EC 1.14.14.34, 1.14.14.5). Catalysed by FMN reductase: CRX69_00785; alkanesulfonate monooxygenase: ssuD (CRX69_00795).
L-Methionine <=> L-Methionine S-oxide. L-Methionine + Thioredoxin disulfide + H2O <=> L-Methionine S-oxide + Thioredoxin (R02025, EC 1.8.4.14). Catalysed by L-methionine (R)-S-oxide reductase: CRX69_13385.
Cob(I)yrinate a,c diamide <=> Adenosyl cobyrinate a,c diamide. Cob(I)yrinate a,c diamide + ATP <=> Adenosyl cobyrinate a,c diamide + Triphosphate (R05220, EC 2.5.1.17). Catalysed by cob(I)alamin adenosyltransferase: CRX69_09860; cob(I)alamin adenosyltransferase: cobO.
1-(5'-Phosphoribosyl)-5-amino-4-imidazolecarboxamide <=> 5-Amino-4-imidazolecarboxyamide. 1-(5'-Phosphoribosyl)-5-amino-4-imidazolecarboxamide + Diphosphate <=> 5-Amino-4-imidazolecarboxyamide + 5-Phospho-alpha-D-ribose 1-diphosphate (R04378, EC 2.4.2.7). Catalysed by adenine phosphoribosyltransferase: CRX69_13835.
Hypoxanthine <=> Adenine. Adenine + H2O <=> Hypoxanthine + Ammonia (R01244, EC 3.5.4.2). Catalysed by adenine deaminase: CRX69_02800.
IMP <=> Hypoxanthine. IMP + Diphosphate <=> Hypoxanthine + 5-Phospho-alpha-D-ribose 1-diphosphate (R01132, EC 2.4.2.8). Catalysed by hypoxanthine phosphoribosyltransferase: CRX69_22455.
Dimethylallyl diphosphate <=> tRNA containing 6-isopentenyladenosine. Dimethylallyl diphosphate + tRNA adenine <=> Diphosphate + tRNA containing 6-isopentenyladenosine (R01122, EC 2.5.1.75). Catalysed by tRNA dimethylallyltransferase: CRX69_02165.
3-Methyl-2-oxobutanoic acid <=> L-Valine. L-Valine + Pyruvate <=> 3-Methyl-2-oxobutanoic acid + L-Alanine (R01215, EC 2.6.1.66). Catalysed by alanine-synthesizing transaminase: CRX69_13355.
3-Methyl-2-oxobutanoic acid <=> L-Valine. L-Valine + H2O + NAD+ <=> 3-Methyl-2-oxobutanoic acid + Ammonia + NADH + H+ (R01434, EC 1.4.1.9). Catalysed by leucine dehydrogenase: CRX69_08710.
3-Methyl-2-oxobutanoic acid <=> [Dihydrolipoyllysine-residue (2-methylpropanoyl)transferase] S-(2-methylpropanoyl)dihydrolipoyllysine. 3-Methyl-2-oxobutanoic acid + Enzyme N6-(lipoyl)lysine <=> [Dihydrolipoyllysine-residue (2-methylpropanoyl)transferase] S-(2-methylpropanoyl)dihydrolipoyllysine + CO2 (R01701, EC 1.2.4.4). Catalysed by 2-oxoisovalerate dehydrogenase E1 component subunit alpha: CRX69_20185; 2-oxoisovalerate dehydrogenase E1 component subunit beta: CRX69_20190.
2-Oxobutanoate <=> 2-(alpha-Hydroxypropyl)thiamine diphosphate. 2-Oxobutanoate + Thiamin diphosphate <=> 2-(alpha-Hydroxypropyl)thiamine diphosphate + CO2 (R10996, EC 1.2.4.4). Catalysed by 2-oxoisovalerate dehydrogenase E1 component subunit alpha: CRX69_20185; 2-oxoisovalerate dehydrogenase E1 component subunit beta: CRX69_20190.
2-(alpha-Hydroxypropyl)thiamine diphosphate <=> Enzyme N6-(S-propyldihydrolipoyl)lysine. 2-(alpha-Hydroxypropyl)thiamine diphosphate + Enzyme N6-(lipoyl)lysine <=> Enzyme N6-(S-propyldihydrolipoyl)lysine + Thiamin diphosphate (R10997, EC 1.2.4.4). Catalysed by 2-oxoisovalerate dehydrogenase E1 component subunit alpha: CRX69_20185; 2-oxoisovalerate dehydrogenase E1 component subunit beta: CRX69_20190.
(S)-3-Methyl-2-oxopentanoic acid <=> L-Isoleucine. L-Isoleucine + NAD+ + H2O <=> (S)-3-Methyl-2-oxopentanoic acid + Ammonia + NADH + H+ (R02196, EC 1.4.1.9). Catalysed by leucine dehydrogenase: CRX69_08710.
(S)-3-Methyl-2-oxopentanoic acid <=> [Dihydrolipoyllysine-residue (2-methylpropanoyl)transferase] S-(2-methylbutanoyl)dihydrolipoyllysine. (S)-3-Methyl-2-oxopentanoic acid + Enzyme N6-(lipoyl)lysine <=> [Dihydrolipoyllysine-residue (2-methylpropanoyl)transferase] S-(2-methylbutanoyl)dihydrolipoyllysine + CO2 (R04225, EC 1.2.4.4). Catalysed by 2-oxoisovalerate dehydrogenase E1 component subunit alpha: CRX69_20185; 2-oxoisovalerate dehydrogenase E1 component subunit beta: CRX69_20190.
(S)-2-Methylbutanoyl-CoA <=> [Dihydrolipoyllysine-residue (2-methylpropanoyl)transferase] S-(2-methylbutanoyl)dihydrolipoyllysine. (S)-2-Methylbutanoyl-CoA + Enzyme N6-(dihydrolipoyl)lysine <=> CoA + [Dihydrolipoyllysine-residue (2-methylpropanoyl)transferase] S-(2-methylbutanoyl)dihydrolipoyllysine (R03174, EC 2.3.1.168). Catalysed by 2-oxoisovalerate dehydrogenase E2 component (dihydrolipoyl transacylase): CRX69_20195.
alpha-D-Glucose <=> D-Fructose (R00878, EC 5.3.1.5). Catalysed by xylose isomerase: xylA (CRX69_05085).
D-Fructose <=> D-Fructose 6-phosphate. ATP + D-Fructose <=> ADP + D-Fructose 6-phosphate (R00760, EC 2.7.1.4). Catalysed by fructokinase: CRX69_17175.
D-Fructose 1-phosphate <=> Glycerone phosphate. D-Fructose 1-phosphate <=> Glycerone phosphate + D-Glyceraldehyde (R02568, EC 4.1.2.13). Catalysed by fructose-bisphosphate aldolase, class II: fba.
D-Fructose 1-phosphate <=> D-Fructose 1,6-bisphosphate. ATP + D-Fructose 1-phosphate <=> ADP + D-Fructose 1,6-bisphosphate (R13203, EC 2.7.1.56). Catalysed by 1-phosphofructokinase: pfkB (CRX69_08185).
D-Fructose <=> D-Fructose 1-phosphate. Protein N(pi)-phospho-L-histidine + D-Fructose <=> Protein histidine + D-Fructose 1-phosphate (R03232, EC 2.7.1.202). Catalysed by fructose PTS system EIIBC or EIIC component: CRX69_08190.
alpha-D-Glucose <=> beta-D-Glucose (R01602, EC 5.1.3.3). Catalysed by aldose 1-epimerase: CRX69_18925, CRX69_20175.
beta-D-Glucose <=> beta-D-Glucose 6-phosphate. ATP + beta-D-Glucose <=> ADP + beta-D-Glucose 6-phosphate (R01600, EC 2.7.1.2). Catalysed by glucokinase: CRX69_04565.
CTP <=> CMP. CTP + H2O <=> CMP + Diphosphate (R00515, EC 3.6.1.9, 3.6.1.-). Catalysed by nucleoside triphosphate diphosphatase: CRX69_06200; nucleoside triphosphate pyrophosphatase: CRX69_08380.
CMP <=> Cytosine. CMP + H2O <=> Cytosine + D-Ribose 5-phosphate (R00510, EC 3.2.2.10). Catalysed by pyrimidine/purine-5'-nucleotide nucleosidase: CRX69_20465.
CMP <=> Cytidine. CMP + H2O <=> Cytidine + Orthophosphate (R00511, EC 3.1.3.5). Catalysed by 5'-nucleotidase: CRX69_13250; 5'/3'-nucleotidase: CRX69_03865.
Uracil <=> Cytosine. Cytosine + H2O <=> Uracil + Ammonia (R00974, EC 3.5.4.1). Catalysed by cytosine/creatinine deaminase: CRX69_14170.
Cytidine <=> Cytosine. Cytidine + Orthophosphate <=> Cytosine + alpha-D-Ribose 1-phosphate (R02296, EC 2.4.2.2). Catalysed by purine/pyrimidine-nucleoside phosphorylase: CRX69_13505.
CDP <=> CMP. ATP + CMP <=> ADP + CDP (R00512, EC 2.7.4.25). Catalysed by CMP/dCMP kinase: CRX69_12985.
dCTP <=> dUTP. dCTP + H2O <=> dUTP + Ammonia (R02325, EC 3.5.4.13). Catalysed by dCTP deaminase: CRX69_04225.
dUDP <=> dUMP. ATP + dUMP <=> ADP + dUDP (R02098, EC 2.7.4.9). Catalysed by dTMP kinase: CRX69_10990.
dUTP <=> UTP. UTP + Formate <=> dUTP + CO2 + H2O (R11635, EC 1.1.98.6). Catalysed by ribonucleoside-triphosphate reductase (formate): CRX69_16865.
CTP <=> dCTP. CTP + Formate <=> dCTP + CO2 + H2O (R11636, EC 1.1.98.6). Catalysed by ribonucleoside-triphosphate reductase (formate): CRX69_16865.
D-Serine <=> Pyruvate. D-Serine <=> Pyruvate + Ammonia (R00221, EC 4.3.1.18). Catalysed by D-serine dehydratase: CRX69_19355.
L-Serine <=> Dehydroalanine. L-Serine <=> Dehydroalanine + H2O (R00590, EC 4.3.1.17). Catalysed by L-serine dehydratase: CRX69_10080, CRX69_24360.
L-Serine <=> 5,10-Methylenetetrahydromethanopterin. L-Serine + 5,6,7,8-Tetrahydromethanopterin <=> 5,10-Methylenetetrahydromethanopterin + Glycine + H2O (R09099, EC 2.1.2.1). Catalysed by glycine hydroxymethyltransferase: glyA.
D-Glycerate <=> 2-Hydroxy-3-oxopropanoate. D-Glycerate + NAD+ <=> 2-Hydroxy-3-oxopropanoate + NADH + H+ (R01745, EC 1.1.1.60). Catalysed by 2-hydroxy-3-oxopropionate reductase: CRX69_06820.
D-Glycerate <=> 2-Hydroxy-3-oxopropanoate. D-Glycerate + NADP+ <=> 2-Hydroxy-3-oxopropanoate + NADPH + H+ (R01747, EC 1.1.1.60). Catalysed by 2-hydroxy-3-oxopropionate reductase: CRX69_06820.
N-Acetyl-D-glucosamine <=> N-Acetyl-alpha-D-glucosamine 1-phosphate. N-Acetyl-D-glucosamine + ATP <=> N-Acetyl-alpha-D-glucosamine 1-phosphate + ADP (R08968, EC 2.7.1.162, 2.7.1.-). Catalysed by N-acetylmuramate 1-kinase: CRX69_23860.
Chitobiose <=> N-Acetyl-D-glucosamine. Chitobiose + H2O <=> 2 N-Acetyl-D-glucosamine (R00022, EC 3.2.1.52). Catalysed by beta-N-acetylhexosaminidase: CRX69_22135.
Uroporphyrinogen I <=> Coproporphyrinogen I. Uroporphyrinogen I <=> Coproporphyrinogen I + 4 CO2 (R04972, EC 4.1.1.37). Catalysed by uroporphyrinogen decarboxylase: CRX69_01385.
Protoporphyrin <=> Magnesium protoporphyrin. ATP + Protoporphyrin + Magnesium cation + H2O <=> ADP + Orthophosphate + Magnesium protoporphyrin + 2 H+ (R03877, EC 6.6.1.1). Catalysed by magnesium chelatase subunit I: CRX69_19295.
Heme <=> Heme O. Heme + H2O + trans,trans-Farnesyl diphosphate <=> Heme O + Diphosphate (R07411, EC 2.5.1.141). Catalysed by heme o synthase: CRX69_08820, CRX69_26775.
Heme O <=> Heme A. Heme O + H2O + 2 Acceptor <=> Heme A + 2 Reduced acceptor (R07412, EC 1.17.99.9). Catalysed by heme a synthase: CRX69_26780.
Hydroxyproline <=> L-1-Pyrroline-3-hydroxy-5-carboxylate. Hydroxyproline + NAD+ <=> L-1-Pyrroline-3-hydroxy-5-carboxylate + NADH + H+ (R03291, EC 1.5.1.2). Catalysed by pyrroline-5-carboxylate reductase: CRX69_01105, CRX69_21655.
Hydroxyproline <=> L-1-Pyrroline-3-hydroxy-5-carboxylate. Hydroxyproline + NADP+ <=> L-1-Pyrroline-3-hydroxy-5-carboxylate + NADPH + H+ (R03293, EC 1.5.1.2). Catalysed by pyrroline-5-carboxylate reductase: CRX69_01105, CRX69_21655.
alpha-D-Ribose 1-phosphate <=> D-Ribose 5-phosphate (R01057, EC 5.4.2.2). Catalysed by phosphoglucomutase: CRX69_17370; phosphomannomutase / phosphoglucomutase: CRX69_00195.
UMP <=> UTP. UTP + H2O <=> UMP + Diphosphate (R00662, EC 3.6.1.9, 3.6.1.-). Catalysed by nucleoside triphosphate diphosphatase: CRX69_06200; nucleoside triphosphate pyrophosphatase: CRX69_08380; UTP pyrophosphatase: CRX69_24440.
UMP <=> Uridine. UMP + H2O <=> Uridine + Orthophosphate (R00963, EC 3.1.3.5). Catalysed by 5'-nucleotidase: CRX69_13250; 5'/3'-nucleotidase: CRX69_03865.
UMP <=> Uracil. UMP + Diphosphate <=> Uracil + 5-Phospho-alpha-D-ribose 1-diphosphate (R00966, EC 2.4.2.9). Catalysed by uracil phosphoribosyltransferase: CRX69_22460; pyrimidine operon attenuation protein / uracil phosphoribosyltransferase: CRX69_01140.
UMP <=> Uracil. UMP + H2O <=> Uracil + D-Ribose 5-phosphate (R12955, EC 3.2.2.10). Catalysed by pyrimidine/purine-5'-nucleotide nucleosidase: CRX69_20465.
Riboflavin <=> FMN. FMN + H2O <=> Riboflavin + Orthophosphate (R00548, EC 3.1.3.102). Catalysed by FMN hydrolase / 5-amino-6-(5-phospho-D-ribitylamino)uracil phosphatase: CRX69_00375.
Thiamin diphosphate <=> Thiamin monophosphate. Thiamin diphosphate + H2O <=> Thiamin monophosphate + Orthophosphate (R00615, EC 3.6.1.-). Catalysed by ribosome biogenesis GTPase / thiamine phosphate phosphatase: CRX69_02125.
Thiamin diphosphate <=> Thiamin triphosphate. Thiamin diphosphate + ADP <=> Thiamin triphosphate + AMP (R11319, EC 2.7.4.3). Catalysed by adenylate kinase: CRX69_03570.
Inositol 1-phosphate <=> myo-Inositol. Inositol 1-phosphate + H2O <=> myo-Inositol + Orthophosphate (R01185, EC 3.1.3.25). Catalysed by myo-inositol-1(or 4)-monophosphatase: CRX69_03160.
myo-Inositol <=> 2,4,6/3,5-Pentahydroxycyclohexanone. myo-Inositol + NAD+ <=> 2,4,6/3,5-Pentahydroxycyclohexanone + NADH + H+ (R01183, EC 1.1.1.18). Catalysed by myo-inositol 2-dehydrogenase / D-chiro-inositol 1-dehydrogenase: CRX69_05000, CRX69_21480.
2,4,6/3,5-Pentahydroxycyclohexanone <=> 3D-3,5/4-Trihydroxycyclohexane-1,2-dione. 2,4,6/3,5-Pentahydroxycyclohexanone <=> 3D-3,5/4-Trihydroxycyclohexane-1,2-dione + H2O (R02782, EC 4.2.1.44). Catalysed by inosose dehydratase: iolE (CRX69_04975).
3D-3,5/4-Trihydroxycyclohexane-1,2-dione <=> 5-Deoxy-D-glucuronate. 3D-3,5/4-Trihydroxycyclohexane-1,2-dione + H2O <=> 5-Deoxy-D-glucuronate (R08603, EC 3.7.1.22). Catalysed by 3D-(3,5/4)-trihydroxycyclohexane-1,2-dione acylhydrolase (decyclizing): iolD (CRX69_04995).
5-Deoxy-D-glucuronate <=> 2-Deoxy-5-keto-D-gluconic acid (R08503, EC 5.3.1.30). Catalysed by 5-deoxy-glucuronate isomerase: iolB (CRX69_04980).
Triacylated phosphatidyl-myo-inositol dimannoside <=> Triacylated phosphatidyl-myo-inositol trimannoside. GDP-D-mannose + Triacylated phosphatidyl-myo-inositol dimannoside <=> GDP + Triacylated phosphatidyl-myo-inositol trimannoside (R11994, EC 2.4.1.-). Catalysed by alpha-1,6-mannosyltransferase: CRX69_09820.
Menaquinone <=> Menaquinol. Menaquinone + H+ + NADH <=> Menaquinol + NAD+ (R02964, EC 1.6.5.2). Catalysed by NAD(P)H dehydrogenase (quinone): CRX69_17835; NAD(P)H dehydrogenase (quinone): CRX69_06150.
4-Hydroxybenzoate <=> 3,4-Dihydroxybenzoate. 4-Hydroxybenzoate + Oxygen + NADPH + H+ <=> 3,4-Dihydroxybenzoate + NADP+ + H2O (R01298, EC 1.14.13.2). Catalysed by p-hydroxybenzoate 3-monooxygenase: pobA (CRX69_04480).
2-Polyprenyl-6-methoxyphenol <=> 2-Polyprenyl-6-methoxy-1,4-benzoquinone. 2-Polyprenyl-6-methoxyphenol + Oxygen <=> 2-Polyprenyl-6-methoxy-1,4-benzoquinone + H2O (R08773, EC 1.14.13.-). Catalysed by 2-octaprenyl-6-methoxyphenol hydroxylase: CRX69_00700.
2-Polyprenyl-6-methoxy-1,4-benzoquinone <=> 2-Polyprenyl-3-methyl-6-methoxy-1,4-benzoquinone. 2-Polyprenyl-6-methoxy-1,4-benzoquinone + S-Adenosyl-L-methionine <=> 2-Polyprenyl-3-methyl-6-methoxy-1,4-benzoquinone + S-Adenosyl-L-homocysteine (R08774). Catalysed by demethylmenaquinone methyltransferase / 2-methoxy-6-polyprenyl-1,4-benzoquinol methylase: CRX69_01240.
2-Polyprenyl-3-methyl-6-methoxy-1,4-benzoquinone <=> 2-Polyprenyl-3-methyl-5-hydroxy-6-methoxy-1,4-benzoquinone. 2-Polyprenyl-3-methyl-6-methoxy-1,4-benzoquinone + Reduced acceptor + Oxygen <=> 2-Polyprenyl-3-methyl-5-hydroxy-6-methoxy-1,4-benzoquinone + Acceptor + H2O (R08775, EC 1.14.13.-). Catalysed by 3-demethoxyubiquinol 3-hydroxylase: CRX69_23745.
Links Ubiquinol and Ubiquinone. 2 Ubiquinol + Oxygen + 4 H+ <=> 2 Ubiquinone + 2 H2O + 4 H+ (R11325, EC 7.1.1.7). Catalysed by cytochrome bd ubiquinol oxidase subunit I: CRX69_20725, CRX69_23285; cytochrome bd ubiquinol oxidase subunit II: cydB (CRX69_20720), cydB (CRX69_23280).
Links Ubiquinol and Ubiquinone. 2 Ubiquinol + Oxygen + 8 H+ <=> 2 Ubiquinone + 2 H2O + 8 H+ (R11335, EC 7.1.1.3). Catalysed by cytochrome o ubiquinol oxidase subunit II: cyoA (CRX69_08800); cytochrome o ubiquinol oxidase subunit I: cyoB (CRX69_08805).
meso-2,6-Diaminoheptanedioate <=> UDP-N-acetylmuramoyl-L-alanyl-gamma-D-glutamyl-meso-2,6-diaminopimelate. ATP + UDP-N-acetylmuramoyl-L-alanyl-D-glutamate + meso-2,6-Diaminoheptanedioate <=> ADP + Orthophosphate + UDP-N-acetylmuramoyl-L-alanyl-gamma-D-glutamyl-meso-2,6-diaminopimelate (R02788, EC 6.3.2.13). Catalysed by UDP-N-acetylmuramoyl-L-alanyl-D-glutamate--2,6-diaminopimelate ligase: CRX69_09035.
UDP-N-acetylmuramoyl-L-alanyl-gamma-D-glutamyl-meso-2,6-diaminopimelate <=> UDP-N-acetylmuramoyl-L-alanyl-D-glutamyl-6-carboxy-L-lysyl-D-alanyl-D-alanine. ATP + UDP-N-acetylmuramoyl-L-alanyl-gamma-D-glutamyl-meso-2,6-diaminopimelate + D-Alanyl-D-alanine <=> ADP + Orthophosphate + UDP-N-acetylmuramoyl-L-alanyl-D-glutamyl-6-carboxy-L-lysyl-D-alanyl-D-alanine (R04617, EC 6.3.2.10). Catalysed by UDP-N-acetylmuramoyl-tripeptide--D-alanyl-D-alanine ligase: CRX69_09040.
UDP-N-acetylmuramoyl-L-alanyl-D-glutamyl-6-carboxy-L-lysyl-D-alanyl-D-alanine <=> Undecaprenyl-diphospho-N-acetylmuramoyl-L-alanyl-D-glutamyl-meso-2,6-diaminopimeloyl-D-alanyl-D-alanine. UDP-N-acetylmuramoyl-L-alanyl-D-glutamyl-6-carboxy-L-lysyl-D-alanyl-D-alanine + di-trans,poly-cis-Undecaprenyl phosphate <=> UMP + Undecaprenyl-diphospho-N-acetylmuramoyl-L-alanyl-D-glutamyl-meso-2,6-diaminopimeloyl-D-alanyl-D-alanine (R05630, EC 2.7.8.13). Catalysed by phospho-N-acetylmuramoyl-pentapeptide-transferase: CRX69_09045.
Undecaprenyl-diphospho-N-acetylmuramoyl-L-alanyl-D-glutamyl-meso-2,6-diaminopimeloyl-D-alanyl-D-alanine <=> Undecaprenyl-diphospho-N-acetylmuramoyl-(N-acetylglucosamine)-L-alanyl-D-glutamyl-meso-2,6-diaminopimeloyl-D-alanyl-D-alanine. Undecaprenyl-diphospho-N-acetylmuramoyl-L-alanyl-D-glutamyl-meso-2,6-diaminopimeloyl-D-alanyl-D-alanine + UDP-N-acetyl-alpha-D-glucosamine <=> Undecaprenyl-diphospho-N-acetylmuramoyl-(N-acetylglucosamine)-L-alanyl-D-glutamyl-meso-2,6-diaminopimeloyl-D-alanyl-D-alanine + UDP (R05032, EC 2.4.1.227). Catalysed by UDP-N-acetylglucosamine--N-acetylmuramyl-(pentapeptide) pyrophosphoryl-undecaprenol N-acetylglucosamine transferase: murG (CRX69_09060).
UDP-glucose <=> D-Glucose 1-phosphate. UDP-glucose + H2O <=> UMP + D-Glucose 1-phosphate (R00287, EC 3.6.1.9). Catalysed by nucleoside triphosphate diphosphatase: CRX69_06200.
Sucrose <=> D-Glucose + D-Fructose. Sucrose + H2O <=> D-Fructose + D-Glucose (R00801, EC 3.2.1.26). Catalysed by beta-fructofuranosidase: CRX69_17320.
D-Glucose <=> Sucrose. D-Glucose + Levan <=> Sucrose + Levan (R05140, EC 2.4.1.10). Catalysed by levansucrase: CRX69_07400.
alpha,alpha-Trehalose <=> D-Glucose. alpha,alpha-Trehalose + H2O <=> 2 D-Glucose (R00010, EC 3.2.1.28). Catalysed by alpha,alpha-trehalase: treA (CRX69_21030).
Cellobiose <=> D-Glucose. Cellobiose + H2O <=> 2 D-Glucose (R00306, EC 3.2.1.21). Catalysed by beta-glucosidase: CRX69_11580.
Cellodextrin <=> Cellobiose. Cellodextrin + (n-2) H2O <=> (n-2) D-Glucose + Cellobiose (R02887, EC 3.2.1.21). Catalysed by beta-glucosidase: CRX69_11580.
beta-D-Glucoside <=> D-Glucose. beta-D-Glucoside + H2O <=> D-Glucose + ROH (R03527, EC 3.2.1.21). Catalysed by beta-glucosidase: CRX69_11580.
D-Glucuronolactone <=> D-Glucarate. D-Glucuronolactone + NAD+ + 2 H2O <=> D-Glucarate + NADH + H+ (R02957, EC 1.2.1.3). Catalysed by aldehyde dehydrogenase (NAD+): CRX69_15605.
D-Glucarate <=> 5-Dehydro-4-deoxy-D-glucarate. D-Glucarate <=> 5-Dehydro-4-deoxy-D-glucarate + H2O (R02752, EC 4.2.1.40). Catalysed by glucarate dehydratase: CRX69_05495, gudD (CRX69_18995).
5-Dehydro-4-deoxy-D-glucarate <=> 2,5-Dioxopentanoate. 5-Dehydro-4-deoxy-D-glucarate <=> 2,5-Dioxopentanoate + H2O + CO2 (R02279, EC 4.2.1.41). Catalysed by 5-dehydro-4-deoxyglucarate dehydratase: kdgD (CRX69_08310).
2,5-Dioxopentanoate <=> 2-Oxoglutarate. 2,5-Dioxopentanoate + NAD+ + H2O <=> 2-Oxoglutarate + NADH + H+ (R11768, EC 1.2.1.-). Catalysed by alpha-ketoglutaric semialdehyde dehydrogenase: CRX69_08315.
D-Glucarate <=> 2-Dehydro-3-deoxy-D-glucarate. D-Glucarate <=> 2-Dehydro-3-deoxy-D-glucarate + H2O (R08056, EC 4.2.1.40). Catalysed by glucarate dehydratase: CRX69_05495, gudD.
L-Arabinonate <=> 2-Dehydro-3-deoxy-L-arabinonate. L-Arabinonate <=> 2-Dehydro-3-deoxy-L-arabinonate + H2O (R02522, EC 4.2.1.25). Catalysed by L-arabonate dehydrase: CRX69_16225.
O-Succinyl-L-homoserine <=> L-Homocysteine. O-Succinyl-L-homoserine + Hydrogen sulfide <=> L-Homocysteine + Succinate (R01288, EC 2.5.1.-). Catalysed by O-succinylhomoserine sulfhydrylase: CRX69_14460.
Indole-3-acetaldehyde <=> Indole-3-acetate. Indole-3-acetaldehyde + NAD+ + H2O <=> Indole-3-acetate + NADH + H+ (R02678, EC 1.2.1.3). Catalysed by aldehyde dehydrogenase (NAD+): CRX69_15605.
(Indol-3-yl)acetamide <=> Indole-3-acetate. (Indol-3-yl)acetamide + H2O <=> Indole-3-acetate + Ammonia (R03096, EC 3.5.1.4). Catalysed by amidase: CRX69_10025, CRX69_17050, CRX69_20845, amiE.
3-Indoleacetonitrile <=> Indole-3-acetate. 3-Indoleacetonitrile + 2 H2O <=> Indole-3-acetate + Ammonia (R03093, EC 3.5.5.1). Catalysed by nitrilase: CRX69_18005.
4-Hydroxybenzoyl-CoA <=> 4-Hydroxybenzoate. 4-Hydroxybenzoyl-CoA + H2O <=> 4-Hydroxybenzoate + CoA (R01301, EC 3.1.2.23). Catalysed by 4-hydroxybenzoyl-CoA thioesterase: ybgC (CRX69_09945).
3,4-Dihydroxyphenylacetaldehyde <=> 3,4-Dihydroxyphenylacetate. 3,4-Dihydroxyphenylacetaldehyde + NAD+ + H2O <=> 3,4-Dihydroxyphenylacetate + NADH + H+ (R03300, EC 1.2.1.39). Catalysed by phenylacetaldehyde dehydrogenase: CRX69_05635.
3-Hydroxyanthranilate <=> Cinnavalininate. 2 3-Hydroxyanthranilate + 4 Oxygen <=> Cinnavalininate + 2 Superoxide + 2 Hydrogen peroxide + 2 H+ (R02670, EC 1.11.1.21, 1.11.1.6). Catalysed by catalase: CRX69_07085, CRX69_15025, CRX69_23250, CRX69_26455; catalase-peroxidase: katG.
Nicotinate D-ribonucleotide <=> Nicotinate. Nicotinate D-ribonucleotide + Diphosphate + ADP + Orthophosphate <=> Nicotinate + 5-Phospho-alpha-D-ribose 1-diphosphate + ATP + H2O + H+ (R01724, EC 6.3.4.21). Catalysed by nicotinate phosphoribosyltransferase: pncB (CRX69_02310).
Nicotinate <=> Nicotinamide. Nicotinamide + H2O <=> Nicotinate + Ammonia (R01268, EC 3.5.1.19). Catalysed by nicotinamidase/pyrazinamidase: CRX69_20260.
